A KEGG organism pathway
Organism: Vibrio aestuarianus 08_114_4T3 (Prokaryotes > Bacteria > other Gammaproteobacteria > Vibrionales)
Genes are placed on KEGG's reference pathway by orthology. The organism may not use every step.
Only part of this genome's gene assignments is listed here.

## Reactions
  IMP => Inosine. IMP + H2O <=> Inosine + Orthophosphate (R01126, EC 3.1.3.5). Catalysed by 5'/3'-nucleotidase: surE (MCL31_04555).
  AMP => Adenosine. AMP + H2O <=> Adenosine + Orthophosphate (R00183, EC 3.1.3.5). Catalysed by 5'/3'-nucleotidase: surE.
  Xanthosine 5'-phosphate => GMP. ATP + Xanthosine 5'-phosphate + Ammonia <=> AMP + Diphosphate + GMP (R01230, EC 6.3.5.2). Catalysed by GMP synthase (glutamine-hydrolysing): guaA (MCL31_03340).
  Xanthosine 5'-phosphate => GMP. ATP + Xanthosine 5'-phosphate + L-Glutamine + H2O <=> AMP + Diphosphate + GMP + L-Glutamate (R01231, EC 6.3.5.2). Catalysed by GMP synthase (glutamine-hydrolysing): guaA.
  GMP => Guanosine. GMP + H2O <=> Guanosine + Orthophosphate (R01227, EC 3.1.3.5). Catalysed by 5'/3'-nucleotidase: surE.
  Adenine <=> AMP. AMP + Diphosphate <=> Adenine + 5-Phospho-alpha-D-ribose 1-diphosphate (R00190, EC 2.4.2.7). Catalysed by adenine phosphoribosyltransferase: apt (MCL31_02055).
  Hypoxanthine => IMP. IMP + Diphosphate <=> Hypoxanthine + 5-Phospho-alpha-D-ribose 1-diphosphate (R01132, EC 2.4.2.8). Catalysed by hypoxanthine phosphoribosyltransferase: hpt (MCL31_04270).
  dGMP => Deoxyguanosine. dGMP + H2O <=> Deoxyguanosine + Orthophosphate (R01968, EC 3.1.3.5, 3.1.3.89). Catalysed by 5'/3'-nucleotidase: surE; 5'-deoxynucleotidase: yfbR (MCL31_12035).
  Guanine => GMP. GMP + Diphosphate <=> Guanine + 5-Phospho-alpha-D-ribose 1-diphosphate (R01229, EC 2.4.2.8). Catalysed by hypoxanthine phosphoribosyltransferase: hpt.
  UMP => Uridine. UMP + H2O <=> Uridine + Orthophosphate (R00963, EC 3.1.3.5). Catalysed by 5'/3'-nucleotidase: surE.
  Uridine => UMP. ATP + Uridine <=> ADP + UMP (R00964, EC 2.7.1.48). Catalysed by uridine kinase: udk (MCL31_02120).
  Uridine => UMP. GTP + Uridine <=> GDP + UMP (R00968, EC 2.7.1.48). Catalysed by uridine kinase: udk.
  Uridine <=> Uracil. Uridine + Orthophosphate <=> Uracil + alpha-D-Ribose 1-phosphate (R01876, EC 2.4.2.3). Catalysed by uridine phosphorylase: udp (MCL31_02145).
  CMP => Cytidine. CMP + H2O <=> Cytidine + Orthophosphate (R00511, EC 3.1.3.5). Catalysed by 5'/3'-nucleotidase: surE.
  Cytidine => CMP. ATP + Cytidine <=> ADP + CMP (R00513, EC 2.7.1.48). Catalysed by uridine kinase: udk.
  Cytidine => CMP. GTP + Cytidine <=> GDP + CMP (R00517, EC 2.7.1.48). Catalysed by uridine kinase: udk.
  dUMP => Deoxyuridine. dUMP + H2O <=> Deoxyuridine + Orthophosphate (R02102, EC 3.1.3.5, 3.1.3.89). Catalysed by 5'/3'-nucleotidase: surE; 5'-deoxynucleotidase: yfbR.
  dCMP => Deoxycytidine. dCMP + H2O <=> Deoxycytidine + Orthophosphate (R01664, EC 3.1.3.5, 3.1.3.89). Catalysed by 5'/3'-nucleotidase: surE; 5'-deoxynucleotidase: yfbR.
  dTMP => Thymidine. dTMP + H2O <=> Thymidine + Orthophosphate (R01569, EC 3.1.3.5, 3.1.3.89). Catalysed by 5'/3'-nucleotidase: surE; 5'-deoxynucleotidase: yfbR.
  Thymidine <=> Thymine. Thymidine + Orthophosphate <=> Thymine + 2-Deoxy-D-ribose 1-phosphate (R01570, EC 2.4.2.4). Catalysed by thymidine phosphorylase: deoA (MCL31_10020).
  dTTP => dTMP. dTTP + H2O <=> dTMP + Diphosphate (R11323, EC 3.6.1.9). Catalysed by nucleoside triphosphate diphosphatase: mazG (MCL31_09490).
  Xanthine => Xanthosine 5'-phosphate. Xanthosine 5'-phosphate + Diphosphate <=> Xanthine + 5-Phospho-alpha-D-ribose 1-diphosphate (R02142, EC 2.4.2.8). Catalysed by hypoxanthine phosphoribosyltransferase: hpt.
  Xanthosine 5'-phosphate => Xanthosine. Xanthosine 5'-phosphate + H2O <=> Xanthosine + Orthophosphate (R02719, EC 3.1.3.5). Catalysed by 5'/3'-nucleotidase: surE.
  ATP => AMP. ATP + H2O <=> AMP + Diphosphate (R00087, EC 3.6.1.9). Catalysed by nucleoside triphosphate diphosphatase: mazG.
  ATP => dATP. ATP + Formate <=> dATP + CO2 + H2O (R11634, EC 1.1.98.6). Catalysed by ribonucleoside-triphosphate reductase (formate): nrdD (MCL31_17510).
  GTP => GMP. GTP + H2O <=> GMP + Diphosphate (R00426, EC 3.6.1.9). Catalysed by nucleoside triphosphate diphosphatase: mazG.
  GTP => dGTP. GTP + Formate <=> dGTP + CO2 + H2O (R11633, EC 1.1.98.6). Catalysed by ribonucleoside-triphosphate reductase (formate): nrdD.
  UTP => UMP. UTP + H2O <=> UMP + Diphosphate (R00662, EC 3.6.1.9). Catalysed by nucleoside triphosphate diphosphatase: mazG.
  UTP => dUTP. UTP + Formate <=> dUTP + CO2 + H2O (R11635, EC 1.1.98.6). Catalysed by ribonucleoside-triphosphate reductase (formate): nrdD.
  CTP => CMP. CTP + H2O <=> CMP + Diphosphate (R00515, EC 3.6.1.9). Catalysed by nucleoside triphosphate diphosphatase: mazG.
  CTP => dCTP. CTP + Formate <=> dCTP + CO2 + H2O (R11636, EC 1.1.98.6). Catalysed by ribonucleoside-triphosphate reductase (formate): nrdD.
  2'-Deoxyinosine 5'-phosphate => Deoxyinosine. 2'-Deoxyinosine 5'-phosphate + H2O <=> Deoxyinosine + Orthophosphate (R12958, EC 3.1.3.5, 3.1.3.89). Catalysed by 5'/3'-nucleotidase: surE; 5'-deoxynucleotidase: yfbR.
  dAMP => Deoxyadenosine. dAMP + H2O <=> Deoxyadenosine + Orthophosphate (R02088, EC 3.1.3.5, 3.1.3.89). Catalysed by 5'/3'-nucleotidase: surE; 5'-deoxynucleotidase: yfbR.

The pathway described above: Nucleotide metabolism - Vibrio aestuarianus 08_114_4T3
KEGG pathway vaes01232
Class: Pathway map
